YT_bin_42_pep (JianfengLiu1/Biohydrogen_GEMs_iMeta), a genome-scale metabolic model of an organism or community that the file does not name: subsystems with one or two reactions
The model file names no subsystems; reactions are grouped by the subsystem or pathway that their identifiers have in BiGG, VMH, KEGG or MetaCyc, so a group may be only a fragment of its pathway.

Alternate Carbon
- H+ + L-Lactaldehyde + Nicotinamide adenine dinucleotide phosphate - reduced ⇌ 1,3-Propanediol + Nicotinamide adenine dinucleotide phosphate in the cytosol. 1,3-propanediol dehydrogenase, encoded by YT_bin_42_GM000524.

Transport, Outer Membrane
- 2,5-diketo-D-gluconate [extracellular space] ⇌ 2,5-diketo-D-gluconate [periplasm]. 2 5 diketo D gluconate transport via diffusion  extracellular to periplasm, no gene assigned.
- Cellulose (n=4 repeating units) [periplasm] → Cellulose (n=4 repeating units) [extracellular space]. Cellulose export system, no gene assigned.

Alanine, aspartate and glutamate metabolism
- 2-Oxoglutarate + Beta-Alanine ⇌ L-Glutamate + Malonate semialdehyde in the cytosol. 3-Aminopropanoate 2-oxoglutarate aminotransferase, no gene assigned.
- H+ + Malonate semialdehyde ⇌ Acetaldehyde + CO2 in the cytosol. MSADC, no gene assigned.

Urea cycle and metabolism of amino groups
- 4-Aminobutanal + H2O + Nicotinamide adenine dinucleotide phosphate ⇌ 4-Aminobutanoate + 2 H+ + Nicotinamide adenine dinucleotide phosphate - reduced in the cytosol. 4-Aminobutyraldehyde:NAD+ oxidoreductase (EC 1.2.1.3), no gene assigned.

Aromatic Acid Breakdown
- 4-Hydroxyphenylacetaldehyde + H2O + Nicotinamide adenine dinucleotide ⇌ 4-Hydroxyphenylacetate + 2 H+ + Nicotinamide adenine dinucleotide - reduced in the cytosol. Aldehyde dehydrogenase  4 hydroxyphenylacetaldehyde  NAD (EC 1.2.1.53), encoded by YT_bin_42_GM001431.

Aminosugars metabolism
- N-Acetyl-D-glucosamine 6-phosphate ⇌ N-Acetyl-D-glucosamine 1-phosphate in the cytosol. Phosphoacetylglucosamine mutase (EC 5.4.2.3), no gene assigned.

Riboflavin metabolism
- FMN C17H19N4O9P + H2O → Phosphate + Riboflavin C17H20N4O6 in the cytosol. Acid phosphatase (FMN) (EC 3.1.3.102, 3.1.3.2), encoded by YT_bin_42_GM000297 or YT_bin_42_GM000757.
- 5,6-Dimethylbenzimidazole + H2O + Ammonium + Nicotinate D-ribonucleotide + 3 O2 → 3 Formate + 5 H+ + Phosphate + Riboflavin C17H20N4O6 in the cytosol. Dimethylbenzimidazole-riboflavin conversion, no gene assigned.

Selenoamino acid metabolism
- O-Acetyl-L-serine + Selenide → Acetate + Selenocysteine in the cytosol. O3-Acetyl-L-serine acetate-lyase (adding hydrogen sulfide), cytosol (EC 2.5.1.47), no gene assigned.
- Nicotinamide adenine dinucleotide phosphate - reduced + Selenocysteine → L-Alanine + Nicotinamide adenine dinucleotide phosphate + Selenide in the cytosol. Selenocysteine lyase (nadph), encoded by YT_bin_42_GM000928 or YT_bin_42_GM001048.

Alternate Carbon, Butanediol Metabolism
- R Acetoin + Coenzyme A + Nicotinamide adenine dinucleotide → Acetaldehyde + Acetyl-CoA + H+ + Nicotinamide adenine dinucleotide - reduced in the cytosol. Acetoin dehydrogenase, encoded by YT_bin_42_GM000319.

Purine synthesis
- Adenosine + GTP → AMP + GDP + H+ in the cytosol. Adenosine kinase, encoded by YT_bin_42_GM001226.
- Adenosine + DGTP → AMP + DGDP + H+ in the cytosol. Adenosine kinase, encoded by YT_bin_42_GM001226.

Arabinogalactan biosynthesis
- D Arabinose + H+ + Nicotinamide adenine dinucleotide phosphate - reduced → Arabl D c + Nicotinamide adenine dinucleotide phosphate in the cytosol. ALDR, no gene assigned.
- Arabl D c + Nicotinamide adenine dinucleotide → H+ + Nicotinamide adenine dinucleotide - reduced + D-Xylulose in the cytosol. AL4D, encoded by YT_bin_42_GM000229.

Methylglyoxal Metabolism
- Dihydroxyacetone phosphate → Methylglyoxal + Phosphate in the cytosol. Methylglyoxal synthase (EC 4.2.3.3), spontaneous (no gene).
- H+ + Methylglyoxal + Nicotinamide adenine dinucleotide phosphate - reduced → Acetol cytosol + Nicotinamide adenine dinucleotide phosphate in the cytosol. Aldose reductase (methylglyoxal) (EC 1.1.1.-), encoded by YT_bin_42_GM000229.

Ubiquinone and other terpenoid-quinone biosynthesis
- 2-Demethylmenaquinol 8 + S-Adenosyl-L-methionine → S-Adenosyl-L-homocysteine + 3 H+ + Menaquinone 8 in the cytosol. AMMQLT8_2, no gene assigned.

Cofactor and Prosthetic Group Biosynthesis, Pantothenate and CoA Biosynthesis
- ATP + H+ + Pantetheine 4'-phosphate → Dephospho-CoA + Diphosphate in the cytosol. ATP:pantetheine-4'-phosphate adenylyltransferase (EC 2.7.7.3), encoded by YT_bin_42_GM000776.

Carbohydrates and related molecules
- Cellobiose + H2O → 2 D-Glucose in the extracellular space. Beta glucosidase  cellobiose (EC 3.2.1.21, 3.2.1.74), encoded by YT_bin_42_GM000385.
- Dextrin + 2 H2O → 2 D-Glucose in the cytosol. Maltodextrin glucosidase  dextrin, encoded by YT_bin_42_GM000723.

Lysine degradation
- Acetoacetate + Butanoyl-CoA → Acetoacetyl-CoA + Butyrate (n-C4:0) in the cytosol. BUTCT2, encoded by YT_bin_42_GM000897 and YT_bin_42_GM000898.

Cellulose Metabolism
- Cellobiose + Phosphate ⇌ D-Glucose 1-phosphate + D-Glucose in the cytosol. Cellobiose phosphorylase (EC 2.4.1.20), encoded by YT_bin_42_GM001039.

Iron uptake and metabolism
- Carboxymycobactin T (R=8 carbon, final carbon is carboxyl group) + Iron (Fe3+) → Iron(III) chelated carboxymycobactin T (R=8 carbon, final carbon is carboxyl group) in the extracellular space. Carboxymycobactin Fe loading reaction  spontaneous, spontaneous (no gene).
- Iron (Fe3+) + Pyoverdine P putida specific ⇌ Ferrypyoverdine P putida KT2440 specific in the extracellular space. Ferripyoverdine complex formation  P putida KT2440 specific, spontaneous (no gene).

Alternate Carbon and Nitrogen source, D Amino acids Metabolism
- Flavin adenine dinucleotide oxidized + H2O + D-Methionine → 2-keto-4-methylthiobutyrate + Flavin adenine dinucleotide reduced + Ammonium in the cytosol. D Amino acid dehydrogenase  D met, no gene assigned.

Secondary transporters
- 2-Dehydro-3-deoxy-D-gluconate [extracellular space] + H+ [extracellular space] → 2-Dehydro-3-deoxy-D-gluconate [cytosol] + H+ [cytosol]. 2-dehydro-3-deoxy-D-gluconate transport via proton symport, reversible, no gene assigned.

Glycerolipid metabolism
- ATP + Dihydroxyacetone → ADP + Dihydroxyacetone phosphate + H+ in the cytosol. Dihydroxyacetone kinase (EC 2.7.1.29), encoded by YT_bin_42_GM000316.
- D-Glyceraldehyde + H2O + Nicotinamide adenine dinucleotide → (R)-Glycerate + 2 H+ + Nicotinamide adenine dinucleotide - reduced in the cytosol. D-Glyceraldehyde dehydrogenase (EC 1.2.1.3), encoded by YT_bin_42_GM001431.

Lysine biosynthesis
- 2,3-Dihydrodipicolinate + H+ + Nicotinamide adenine dinucleotide - reduced → Nicotinamide adenine dinucleotide + 2,3,4,5-Tetrahydrodipicolinate in the cytosol. Dihydrodipicolinate reductase (NADH) reversible (EC 1.3.1.26), no gene assigned.

Pyrimidine catabolism
- 5,6-dihydrouracil + H2O → N-Carbamoyl-beta-alanine + H+ in the cytosol. Dihydropyrimidinase (5,6-dihydrouracil) (EC 3.5.2.2), encoded by YT_bin_42_GM000389.

Alternate Carbon, Ascorbate and Aldarate Metabolism
- 2,5-diketo-D-gluconate + H+ + Nicotinamide adenine dinucleotide phosphate - reduced → 2-Dehydro-D-gluconate + Nicotinamide adenine dinucleotide phosphate in the cytosol. 2 5 diketo D gluconate reductase, no gene assigned.
- D-Glucuronate + H2O + Nicotinamide adenine dinucleotide ⇌ D-Glucarate + 2 H+ + Nicotinamide adenine dinucleotide - reduced in the cytosol. Glucoronate dehydrogenase, no gene assigned.

Lipids
- Acetoacetyl-CoA + H+ + Nicotinamide adenine dinucleotide - reduced ⇌ S 3 Hydroxybutyryl CoA + Nicotinamide adenine dinucleotide in the cytosol. 3 hydroxyacyl CoA dehydrogenase  acetoacetyl CoA (EC 1.1.1.35), encoded by YT_bin_42_GM000902.
- S 3 Hydroxybutyryl CoA ⇌ Crotonoyl-CoA + H2O in the cytosol. 3 hydroxyacyl CoA dehydratase  3 hydroxybutanoyl CoA (EC 4.2.1.150, 4.2.1.17, 4.2.1.55), no gene assigned.

Energy Metabolism
- Flavin adenine dinucleotide reduced + Menaquinone 8 → Flavin adenine dinucleotide oxidized + Menaquinol 8 in the cytosol. Menaquinone:FAD oxidoreductase, encoded by YT_bin_42_GM000899.
- Hydrogen [cytosol] + 2 H+ [cytosol] + Menaquinone 8 [cytosol] → 2 H+ [extracellular space] + Menaquinol 8 [cytosol]. Hydrogenase (menaquinone8: 2 protons), encoded by YT_bin_42_GM001350.

Glycine, serine and threonine metabolism
- Glycine + H+ + Lipoylprotein S2X → S Aminomethyldihydrolipoylprotein CH6NS2X + CO2 in the cytosol. Glycine-cleavage complex (EC 1.4.4.2), encoded by YT_bin_42_GM001684 or (YT_bin_42_GM001684 and YT_bin_42_GM001685) or (YT_bin_42_GM001683 and YT_bin_42_GM001684 and YT_bin_42_GM001685).
- L-Serine ⇌ D-Serine in the cytosol. Serine racemase (EC 5.1.1.10, 5.1.1.18), encoded by YT_bin_42_GM000412.

One carbon pool by folate
- N1-(5-Phospho-D-ribosyl)glycinamide + H2O + 5,10-Methenyltetrahydrofolate → N2-Formyl-N1-(5-phospho-D-ribosyl)glycinamide + 2 H+ + 5,6,7,8-Tetrahydrofolate in the cytosol. FGFT_1, no gene assigned.
- S Aminomethyldihydrolipoylprotein CH6NS2X + 5,6,7,8-Tetrahydrofolate → Dihydrolipolprotein H2S2X + 5,10-Methylenetetrahydrofolate + Ammonium in the cytosol. Glycine cleavage complex (EC 2.1.2.10), encoded by YT_bin_42_GM001684.

Glucan Metabolism
- Beta-1,3/1,4-glucan (Barley, n=4, Glc beta1->3,4 Glc) + 3 H2O → 4 D-Glucose in the cytosol. Glucan hydrolysis by beta-1,4- and beta-1,3 glucosidase, encoded by YT_bin_42_GM000052 or YT_bin_42_GM000383.
- Beta-1,3/1,4-glucan (Barley, n=6, Glc beta1->3,4 Glc) + 5 H2O → 6 D-Glucose in the cytosol. Glucan hydrolysis by beta-1,4- and beta-1,3 glucosidase, encoded by YT_bin_42_GM000052 or YT_bin_42_GM000383.

Hydrogen production
- H+ + Nicotinamide adenine dinucleotide phosphate - reduced → Hydrogen + Nicotinamide adenine dinucleotide phosphate in the cytosol. Bidirectional [NiFe] Hydrogenase (EC 1.12.1.3, 1.12.1.5), encoded by YT_bin_42_GM001357 and YT_bin_42_GM001358.

Nitrite metabolism
- 2 H+ + Hydroxylamine + Nicotinamide adenine dinucleotide - reduced ⇌ H2O + Nicotinamide adenine dinucleotide + Ammonium in the cytosol. Hydroxylamine reductase (EC 1.7.1.10, 1.7.99.1), encoded by YT_bin_42_GM001394.

Cholesterol metabolism
- Acetoacetyl-CoA + Acetyl-CoA + H2O → Coenzyme A + H+ + Hydroxymethylglutaryl CoA in the cytosol. Hydroxymethylglutaryl CoA synthase (EC 2.3.3.10), encoded by YT_bin_42_GM001158.

Laminarine Metabolism
- H2O + Laminaribiose → 2 D-Glucose in the cytosol. Laminaribiase, encoded by YT_bin_42_GM000052 or YT_bin_42_GM000383.

Fatty Acid Metabolism
- H+ + Malonyl CoA → Acetyl-CoA + CO2 in the cytosol. Malonyl-CoA Decarboxylase cytoplasmic (EC 4.1.1.9), encoded by YT_bin_42_GM001825.

Terpenoid backbone biosynthesis
- 2-C-methyl-D-erythritol 2,4-cyclodiphosphate + Reduced ferredoxin + H+ ⇌ Oxidized ferredoxin + 1-hydroxy-2-methyl-2-(E)-butenyl 4-diphosphate + H2O in the cytosol. MECDPDH4E, no gene assigned.

Cysteine and methionine metabolism
- L-Methionine ⇌ D-Methionine in the cytosol. METRR, encoded by YT_bin_42_GM000412.

Sulfur metabolism
- Methanethiol + 3 H2O + 3 Nicotinamide adenine dinucleotide phosphate ⇌ 4 H+ + Methanesulfonate + 3 Nicotinamide adenine dinucleotide phosphate - reduced in the cytosol. Metanesulfonate reductase  NADPH2 (EC 1.8.2.2), no gene assigned.

Oxidoreduction of electron transfer metabolites
- 4.5 H+ [cytosol] + Nicotinamide adenine dinucleotide - reduced [cytosol] + Ubiquinone-8 [cytosol] → 3.5 H+ [extracellular space] + Nicotinamide adenine dinucleotide [cytosol] + Ubiquinol-8 [cytosol]. NADH dehydrogenase (ubiquinone-8 & 3.5 protons) (EC 1.6.5.3), encoded by YT_bin_42_GM000564 and YT_bin_42_GM000567.

Other
- H+ + Ammonia ⇌ Ammonium in the cytosol. Ammomnium proton dissociation, spontaneous (no gene).

Other Amino Acid Metabolism
- H+ + Ammonium hydroxide ⇌ H2O + Ammonium in the cytosol. NH4OH dissociation, no gene assigned.

Biomass and maintenance functions
- ATP + H2O → ADP + H+ + Phosphate in the cytosol. Nucleoside-triphosphatase (ATP) (EC 3.6.1.15, 3.6.1.3, 3.6.1.5, 3.6.1.8, 3.6.3.1, 3.6.3.10, 3.6.3.11, 3.6.3.12, 3.6.3.14, 3.6.3.15, 3.6.3.16, 3.6.3.17, 3.6.3.18, 3.6.3.19, 3.6.3.2, 3.6.3.20, 3.6.3.21, 3.6.3.22, 3.6.3.23, 3.6.3.24, 3.6.3.25, 3.6.3.26, 3.6.3.27, 3.6.3.28, 3.6.3.29, 3.6.3.3, 3.6.3.30, 3.6.3.31, 3.6.3.32, 3.6.3.33, 3.6.3.34, 3.6.3.35, 3.6.3.36, 3.6.3.37, 3.6.3.38, 3.6.3.39, 3.6.3.4, 3.6.3.40, 3.6.3.41, 3.6.3.42, 3.6.3.43, 3.6.3.44, 3.6.3.46, 3.6.3.47, 3.6.3.48, 3.6.3.49, 3.6.3.5, 3.6.3.50, 3.6.3.51, 3.6.3.52, 3.6.3.53, 3.6.3.54, 3.6.3.6, 3.6.3.7, 3.6.3.8, 3.6.3.9, 3.6.4.1, 3.6.4.10, 3.6.4.11, 3.6.4.12, 3.6.4.13, 3.6.4.2, 3.6.4.3, 3.6.4.4, 3.6.4.5, 3.6.4.6, 3.6.4.7, 3.6.4.8, 3.6.4.9), encoded by YT_bin_42_GM000303 or YT_bin_42_GM000978.
- ATP + H2O → ADP + H+ + Phosphate in the cytosol. ATP maintenance requirement (EC 3.6.1.15, 3.6.1.3, 3.6.1.5), no gene assigned.

Membrane bioenergetics
- 2 H+ [cytosol] + Menaquinol 7 [cytosol] + Nitrate [cytosol] → H2O [cytosol] + 2 H+ [extracellular space] + Menaquinone 7 [cytosol] + Nitrite [cytosol]. Nitrate reductase, encoded by YT_bin_42_GM000759.

Stickland Reaction
- (S)-3-Methyl-2-oxopentanoate + Coenzyme A + 4 H+ + Nicotinamide adenine dinucleotide → CO2 + 2-methylbutanoyl-CoA + Nicotinamide adenine dinucleotide - reduced in the cytosol. OIVD2E, no gene assigned.
- 3-Methyl-2-oxobutanoate + Coenzyme A + Oxidized ferredoxin → CO2 + Reduced ferredoxin + H+ + Isobutyryl-CoA in the cytosol. VOR2bE, encoded by YT_bin_42_GM000684.

Photorespiration/Glyoxylate Degredation
- H+ + Oxalate → CO2 + Formate in the cytosol. Oxalate decarboxylase (EC 4.1.1.2), no gene assigned.

Vitamin B6 metabolism
- 2-Oxoglutarate + Pyridoxamine 5'-phosphate → D-Glutamate + Pyridoxal 5'-phosphate in the cytosol. P52O, no gene assigned.

Gluconeogenesis
- H+ + Lipoamide + Pyruvate → S-Acetyldihydrolipoamide + CO2 in the cytosol. Pyruvate dehydrogenase (lipoamide) (EC 1.2.4.1), encoded by YT_bin_42_GM001654 or (YT_bin_42_GM000398 and YT_bin_42_GM001654).
- S-Acetyldihydrolipoamide + Coenzyme A ⇌ Acetyl-CoA + Dihydrolipoamide in the cytosol. Pyruvate dehydrogenase (dihydrolipoamide) reversible (EC 2.3.1.12, 2.3.1.168), encoded by YT_bin_42_GM000319 or YT_bin_42_GM001654.

Energy Production and Conversion
- ATP + Sedoheptulose 7-phosphate → ADP + Sedoheptulose 1,7-bisphosphate + H+ in the cytosol. Phosphofructokinase (s7p), encoded by YT_bin_42_GM000596.

Carbohydrate Metabolism
- 2-Phosphoglycolate + H2O → Glycolate + Phosphate in the cytosol. Phosphoglycolate phosphatase, encoded by YT_bin_42_GM000592.

Propanoate metabolism
- ATP + Bicarbonate + Propanoyl-CoA → ADP + H+ + (S)-Methylmalonyl-CoA + Phosphate in the cytosol. Propionyl-CoA carboxylase (EC 6.4.1.3), encoded by YT_bin_42_GM001825.

Translation
- Alpha-D-Ribose 5-phosphate + Uracil → H2O + Pseudouridine 5 phosphate in the cytosol. Pseudouridylate synthase, encoded by YT_bin_42_GM000575.

PEP-dependent transporter
- Phosphoenolpyruvate [cytosol] + D-Sorbitol [extracellular space] → Pyruvate [cytosol] + D-Sorbitol 6-phosphate [cytosol]. D-sorbitol transport via PEP:Pyr PTS, encoded by YT_bin_42_GM001440.

ROS Detoxification
- 2 H+ + 2 Superoxide anion → Hydrogen peroxide + O2 in the cytosol. Superoxide dismutase (EC 1.15.1.1), encoded by YT_bin_42_GM001522.

Glycogen and sucrose metabolism
- H2O + Sucrose 6-phosphate → Phosphate + Sucrose in the cytosol. Sucrose-phosphate phosphatase (EC 3.1.3.24), no gene assigned.

Sulfur Cysteine and methionine metabolism
- 6 Reduced ferredoxin + 8 H+ + Sulfite → 6 Oxidized ferredoxin + 3 H2O + Hydrogen sulfide in the cytosol. Ferredoxin-sulfite reductase (EC 1.8.7.1), no gene assigned.

Thiamine metabolism
- ATP + Thiamin → AMP + H+ + Thiamine diphosphate in the cytosol. Thiamine diphosphokinase (EC 2.7.6.2), no gene assigned.

Tryptophan metabolism
- 2-Oxoglutarate + L-Tryptophan ⇌ L-Glutamate + Indolepyruvate in the cytosol. Tryptophan transaminase (EC 2.6.1.27), encoded by YT_bin_42_GM001448.

Aminosugar metabolism
- H2O + UDP-N-acetyl-D-glucosamine ⇌ N-Acetyl-D-mannosamine + H+ + UDP in the cytosol. UDP-N-acetyl-D-glucosamine 2-epimerase (Hydrolysis) (EC 3.2.1.183, 5.1.3.14, 5.1.3.7), encoded by YT_bin_42_GM001292.
- UDP-N-acetyl-D-glucosamine ⇌ UDP-N-acetyl-D-galactosamine in the cytosol. UDP-N-acetylglucosamine 4-epimerase (EC 5.1.3.2, 5.1.3.7), no gene assigned.

Cell Wall/Membrane/Envelope Metabolism
- N-Acetyl-D-glucosamine 1-phosphate + UTP + H+ → Diphosphate + UDP-N-acetyl-D-glucosamine in the cytosol. UDP-N-acetylglucosamine diphosphorylase, encoded by YT_bin_42_GM000967.

Channel-type facilitator
- Zinc [extracellular space] → Zinc [cytosol]. Cation Diffusion Facilitator (Cdf) Tcdb:2.A.4.2.3, encoded by YT_bin_42_GM000523 or YT_bin_42_GM001103.

Purine metabolism (De novo)
- 5-amino-1-(5-phospho-D-ribosyl)imidazole + ATP + CO2 + H2O → 5-amino-1-(5-phospho-D-ribosyl)imidazole-4-carboxylate + ADP + 2 H+ + Phosphate in the cytosol. Phosphoribosylaminoimidazole carboxylase  ATP dependent, no gene assigned.

Wood Ljungadhl Pathway
- CO2 + Ferredoxin (reduced form 4:2) + H+ ⇌ Ferredoxin (oxidized form 4:2) + Formate in the cytosol. Formate Dehydrogenase(Ferredoxin dependent), no gene assigned.

Arginine and proline metabolism;Urea cycle and metabolism of amino groups
- L-Aspartate + ATP + L-Citrulline → AMP + N(omega)-(L-Arginino)succinate + 2 H+ + Diphosphate in the cytosol. Argininosuccinate synthase (EC 6.3.4.5), no gene assigned.

Amino acid metabolism: Valine, Leucine and Isoleucine biosynthesis
- Nicotinamide adenine dinucleotide + D-erythro-3-Methylmalate → 2-Oxobutanoate + CO2 + Nicotinamide adenine dinucleotide - reduced in the cytosol. D-erythro-3-methylmalate: NAD oxidoreductase, no gene assigned.

Valine, leucine and isoleucine biosynthesis
- 3-Carboxy-3-hydroxy-4-methylpentanoate → 3-Carboxy-2-hydroxy-4-methylpentanoate + H2O in the cytosol. IP3DH, no gene assigned.

Cofactor and Prosthetic Group Biosynthesis, Thiamine Metabolism
- 4-Hydroxy-benzyl alcohol + Nicotinamide adenine dinucleotide ⇌ 4-Hydroxybenzaldehyde + H+ + Nicotinamide adenine dinucleotide - reduced in the cytosol. 4 hydroxy benzyl alcohol dehydrogenase, no gene assigned.

Nicotinate and nicotinamide metabolism
- L-Aspartate + Nicotinamide adenine dinucleotide → 2 H+ + Iminoaspartate + Nicotinamide adenine dinucleotide - reduced in the cytosol. L-aspartate oxidase (EC 1.4.1.21), no gene assigned.